Drug metabolism in Escherichia coli KTE46
Subsystem of AGORA2 Escherichia coli KTE46, a genome-scale metabolic model of Escherichia coli KTE46, version 2.01. It holds 182 reactions and 4 genes.

- 1-hydroxy S-ibuprofen-glucuronide + H2O → 1-hydroxy S-ibuprofen + D-glucuronate + H+ in the cytosol. 1-hydroxy S-ibuprofen beta-glucuronidase, encoded by 1182653.3.1549_56.peg.
- 1-OH-midazolam-glucuronide + H2O → 1-OH-midazolam + D-glucuronate in the cytosol. 1-OH-midazolam-glucuronide beta-glucuronidase, encoded by 1182653.3.1549_56.peg.
- 2-hydroxy-atorvastatin-acyl-glucuronide + H2O → 2-hydroxy-atorvastatin-acid / ortho-hydroxy-atorvastatin acid + D-glucuronate + H+ in the cytosol. 2-hydroxy-atorvastatin-acyl-glucuronide beta-glucuronidase, encoded by 1182653.3.1549_56.peg.
- 2-hydroxy-atorvastatin-lactone-glucuronide + H2O → 2-hydroxy-atorvastatin-lactone / ortho-hydroxy-atorvastatin lactone + D-glucuronate in the cytosol. 2-hydroxy-atorvastatin-lactone-glucuronide beta-glucuronidase, encoded by 1182653.3.1549_56.peg.
- 2-hydroxy S-ibuprofen-glucuronide + H2O → 2-hydroxy-S-ibuprofen + D-glucuronate + H+ in the cytosol. 2-hydroxy-S-ibuprofen beta-glucuronidase, encoded by 1182653.3.1549_56.peg.
- 2-Hydroxy Carbamazepine Glucuronide + H2O → 2-Hydroxycarbamazepine + D-glucuronate in the cytosol. 2-Hydroxy Carbamazepine Glucuronide beta-glucuronidase, encoded by 1182653.3.1549_56.peg.
- 2-Hydroxymetronidazole Glucuronide + H2O → 2-Hydroxymetronidazole + D-glucuronate in the cytosol. 2-Hydroxymetronidazole Glucuronide beta-glucuronidase, encoded by 1182653.3.1549_56.peg.
- 3-hydroxy S-ibuprofen-glucuronide + H2O → 3-hydroxy S-ibuprofen + D-glucuronate + H+ in the cytosol. 3-hydroxy S-ibuprofen beta-glucuronidase, encoded by 1182653.3.1549_56.peg.
- 3-Hydroxy Carbamazepine Glucuronide + H2O → 3-Hydroxycarbamazepine + D-glucuronate in the cytosol. 3-Hydroxy Carbamazepine Glucuronide beta-glucuronidase, encoded by 1182653.3.1549_56.peg.
- 3-Hydroxydesloratadine Glucuronide + H2O → 3-Hydroxydesloratadine + D-glucuronate in the cytosol. 3-Hydroxydesloratadine Glucuronide beta-glucuronidase, encoded by 1182653.3.1549_56.peg.
- 3-Hydroxy N-Desethylamiodarone Glucuronide (3-Hydroxy_MDEA_Glc) (M15) + H2O → 3-Hydroxy N-Desethylamiodarone (3-Hydroxy_MDEA) (M8) + D-glucuronate in the cytosol. 3-Hydroxy N-Desethylamiodarone Glucuronide (3-Hydroxy_MDEA_Glc) (M15) beta-glucuronidase, encoded by 1182653.3.1549_56.peg.
- 3-Hydroxymorphinan O-Glucuronide + H2O → 3-Hydroxymorphinan + D-glucuronate in the cytosol. 3-Hydroxymorphinan O-Glucuronide beta-glucuronidase, encoded by 1182653.3.1549_56.peg.
- 4-Dehydroxytempol 1-O-Glucuronide + H2O → 4-Dehydroxytempol + D-glucuronate + H+ in the cytosol. 4-Dehydroxytempol 1-O-Glucuronide beta-glucuronidase, encoded by 1182653.3.1549_56.peg.
- 4-OH-midazolam-glucuronide + H2O → 4-OH-midazolam + D-glucuronate in the cytosol. 4-OH-midazolam-glucuronide beta-glucuronidase, encoded by 1182653.3.1549_56.peg.
- 4-Hydroxydiclofenac Glucuronide + H2O → 4-Hydroxydiclofenac + D-glucuronate + H+ in the cytosol. 4-Hydroxydiclofenac Glucuronide beta-glucuronidase, encoded by 1182653.3.1549_56.peg.
- 4-Hydroxybenzyl Ketoprofen Glucuronide + H2O → 4-Hydroxybenzyl Ketoprofen + D-glucuronate + H+ in the cytosol. 4-Hydroxybenzyl Ketoprofen Glucuronide beta-glucuronidase, encoded by 1182653.3.1549_56.peg.
- 4-Hydroxy Levamisole Glucuronide + H2O → 4-Hydroxy Levamisole (M1) + D-glucuronate in the cytosol. 4-Hydroxy Levamisole Glucuronide beta-glucuronidase, encoded by 1182653.3.1549_56.peg.
- 4-Hydroxymethamphetamine Glucuronide + H2O → 4-Hydroxymethamphetamine + D-glucuronate + H+ in the cytosol. 4-Hydroxymethamphetamine Glucuronide beta-glucuronidase, encoded by 1182653.3.1549_56.peg.
- 4-Hydroxypropranolol Glucuronide + H2O → 4-Hydroxypropanolol + D-glucuronate in the cytosol. 4-Hydroxypropranolol Glucuronide beta-glucuronidase, encoded by 1182653.3.1549_56.peg.
- 4-Hydroxy Triazolam Glucuronide + H2O → 4-Hydroxytriazolam + D-glucuronate in the cytosol. 4-Hydroxy Triazolam Glucuronide beta-glucuronidase, encoded by 1182653.3.1549_56.peg.
- 4-Hydroxyvoriconazole Glucuronide + H2O → 4-Hydroxyvoriconazole + D-glucuronate + H+ in the cytosol. 4-Hydroxyvoriconazole Glucuronide beta-glucuronidase, encoded by 1182653.3.1549_56.peg.
- 5,6-Dihydro-5-fluorouracil + NADP+ ⇌ 5-Fluorouracil + H+ + NADPH in the cytosol. Dihydrouracil Dehydrogenase (NADP) (5,6-dihydro-fluorouracil), encoded by 1182653.3.2137_36.peg.
- 5-hydroxy-fluvastatin-glucuronide + H2O → 5-hydroxy-fluvastatin + D-glucuronate in the cytosol. 5-hydroxy-fluvastatin-glucuronide beta-glucuronidase, encoded by 1182653.3.1549_56.peg.
- 5-Hydroxy-Sulfapyridine-O-Glucuronide + H2O → 5-Hydroxy-Sulfapyridine + D-glucuronate + H+ in the cytosol. 5-Hydroxy-Sulfapyridine-O-Glucuronide beta-glucuronidase, encoded by 1182653.3.1549_56.peg.
- 6-beta-OH-gliclazide-glucuronide + H2O → 6-beta-OH-gliclazide + D-glucuronate in the cytosol. 6-beta-OH-gliclazide-glucuronide beta-glucuronidase, encoded by 1182653.3.1549_56.peg.
- 6-hydroxy-fluvastatin-glucuronide + H2O → 6-hydroxy-fluvastatin + D-glucuronate in the cytosol. 6-hydroxy-fluvastatin-glucuronide beta-glucuronidase, encoded by 1182653.3.1549_56.peg.
- 7-beta-OH-gliclazide-glucuronide + H2O → 7-beta-OH-gliclazide + D-glucuronate in the cytosol. 7-beta-OH-gliclazide beta-glucuronidase, encoded by 1182653.3.1549_56.peg.
- 7-hydroxy-Efavirenz Glucuronide + H2O → 7-hydroxy-Efavirenz + D-glucuronate + H+ in the cytosol. 7-hydroxy-Efavirenz Glucuronide beta-glucuronidase, encoded by 1182653.3.1549_56.peg.
- 8,14-Dihydroxyefavirenz Glucuronide + H2O → 8,14-Dihydroxyefavirenz + D-glucuronate + H+ in the cytosol. 8 14-Dihydroxyefavirenz Glucuronide beta-glucuronidase, encoded by 1182653.3.1549_56.peg.
- 8-hydroxy-Efavirenz Glucuronide + H2O → 8-hydroxy-Efavirenz + D-glucuronate + H+ in the cytosol. 8-hydroxy-Efavirenz Glucuronide beta-glucuronidase, encoded by 1182653.3.1549_56.peg.
- 5-Aminosalicylic Acid (Mesalamine) + Acetyl-CoA → N-Acetyl-5-Aminosalicylic Acid + CoA in the cytosol. 5-aminosalicylic acid acetylation, encoded by 1182653.3.1432_48.peg.
- Acetaminophen glucuronide + H2O → acetaminophen/ paracetamol + D-glucuronate in the cytosol. Acetaminophen glucuronide beta-glucuronidase, encoded by 1182653.3.1549_56.peg.
- Acetaminophen Glucuronide + H2O → acetaminophen/ paracetamol + D-glucuronate in the cytosol. Acetaminophen Glucuronide beta-glucuronidase, encoded by 1182653.3.1549_56.peg.
- Acetyl 4-Aminobenzoylglycine Glucuronide + H2O → Acetyl 4-Aminobenzoylglycine + D-glucuronate in the cytosol. Acetyl 4-Aminobenzoylglycine Glucuronide beta-glucuronidase, encoded by 1182653.3.1549_56.peg.
- O2 [periplasm] + R788 (Fostamatinib) [periplasm] → CO2 [periplasm] + H+ [cytosol] + phosphate [cytosol] + R406 [periplasm]. Glycerone Phosphate Phosphohydrolase (Fostamatinib), periplasmatic, no gene assigned.
- 4-Hydroxyalprazolam Glucuronide + H2O → 4-Hydroxyalprazolam + D-glucuronate in the cytosol. 4-Hydroxyalprazolam Glucuronide beta-glucuronidase, encoded by 1182653.3.1549_56.peg.
- Alpha-Hydroxyalprazolam Glucuronide + H2O → Alpha-Hydroxyalprazolam + D-glucuronate in the cytosol. Alpha-Hydroxyalprazolam Glucuronide beta-glucuronidase, encoded by 1182653.3.1549_56.peg.
- Desmethylalfentanil Glucuronide (AM14 Glucuronide) + H2O → Desmethylalfentanil (AM14) + D-glucuronate + H+ in the cytosol. Desmethylalfentanil Glucuronide (AM14 Glucuronide) beta-glucuronidase, encoded by 1182653.3.1549_56.peg.
- AM1c-glucuronide (cyclosporine) + H2O → AM1c (cyclosporine) + D-glucuronate in the cytosol. AM1c-glucuronide (cyclosporine) beta-glucuronidase, encoded by 1182653.3.1549_56.peg.
- N-(4-Hydroxyphenyl)Propanamide Glucuronide (AM5 Glucuronide) + H2O → N-(4-Hydroxyphenyl)Propanamide (AM5) + D-glucuronate + H+ in the cytosol. N-(4-Hydroxyphenyl)Propanamide Glucuronide (AM5 Glucuronide) beta-glucuronidase, encoded by 1182653.3.1549_56.peg.
- Desmethylnoralfentanil Glucuronide (AM6 Glucuronide) + H2O → Desmethylnoralfentanil (AM6) + D-glucuronate + H+ in the cytosol. Desmethylnoralfentanil Glucuronide (AM6 Glucuronide) beta-glucuronidase, encoded by 1182653.3.1549_56.peg.
- Carboxylamiodarone Glucuronide (M19) + H2O → Carboxylamiodarone (M12) + D-glucuronate + H+ in the cytosol. Carboxylamiodarone Glucuronide (M19) beta-glucuronidase, encoded by 1182653.3.1549_56.peg.
- Amiodarone Glucuronide (M16) + H2O → Amiodarone + D-glucuronate + H+ in the cytosol. Amiodarone Glucuronide (M16) beta-glucuronidase, encoded by 1182653.3.1549_56.peg.
- Amantadine M6 Glucuronide + H2O → Oxidation Product Of M3 M6 + D-glucuronate in the cytosol. Amantadine M6 Glucuronide beta-glucuronidase, encoded by 1182653.3.1549_56.peg.
- 4-Aminobenzoylglycine Glucuronide + H2O → 4-Aminobenzoylglycine + D-glucuronate in the cytosol. 4-Aminobenzoylglycine Glucuronide beta-glucuronidase, encoded by 1182653.3.1549_56.peg.
- atorvastatin-acyl-glucuronide / G2 → atorvastatin-lactone + D-glucuronate in the cytosol. atorvastatin-acyl-glucuronide / G2 beta-glucuronidase, encoded by 1182653.3.1549_56.peg.
- atorvastatin-ether-glucuronide -G1 + 2 H2O → atorvastatin-acid + 2 D-glucuronate in the cytosol. atorvastatin-ether-glucuronide -G1 beta-glucuronidase, encoded by 1182653.3.1549_56.peg.
- atorvastatin-lactone-ether-glucuronide / G3 + H2O → atorvastatin-lactone + D-glucuronate in the cytosol. atorvastatin-lactone-ether-glucuronide / G3 beta-glucuronidase, encoded by 1182653.3.1549_56.peg.
- Bis-(P-Hydroxy-Phenyl)-Pyridyl-2-Methane Glucuronide + H2O → (Bis-(P-Hydroxyphenyl)-Pyridyl-2-Methane + D-glucuronate + H+ in the cytosol. Bis-(P-Hydroxy-Phenyl)-Pyridyl-2-Methane Glucuronide beta-glucuronidase, encoded by 1182653.3.1549_56.peg.
- BILR M10 + H2O → BILR 355 + D-glucuronate + H+ in the cytosol. BILR M10 beta-glucuronidase, encoded by 1182653.3.1549_56.peg.
- BILR M12 + H2O → BILR M7 + D-glucuronate + H+ in the cytosol. BILR M12 beta-glucuronidase, encoded by 1182653.3.1549_56.peg.
- BILR M15 + H2O → BILR M14 + D-glucuronate + H+ in the cytosol. BILR M15 beta-glucuronidase, encoded by 1182653.3.1549_56.peg.
- BILR M16 + H2O → BILR 355 + D-glucuronate + H+ in the cytosol. BILR M16 beta-glucuronidase, encoded by 1182653.3.1549_56.peg.
- Bosentan Glucuronide + H2O → Bosentan + D-glucuronate + H+ in the cytosol. Bosentan Glucuronide beta-glucuronidase, encoded by 1182653.3.1549_56.peg.
- Benzoic Acid Glucuronide + H2O → benzoate + D-glucuronate + H+ in the cytosol. Benzoic Acid Glucuronide beta-glucuronidase, encoded by 1182653.3.1549_56.peg.
- S-carboxy ibuprofen glucuronide + H2O → S-carboxy ibuprofen + D-glucuronate + H+ in the cytosol. S-carboxy ibuprofen beta-glucuronidase, encoded by 1182653.3.1549_56.peg.
- Carbamazepine Glucuronide + H2O → Carbamazepine + D-glucuronate in the cytosol. Carbamazepine Glucuronide beta-glucuronidase, encoded by 1182653.3.1549_56.peg.
- 4 H+ [cytosol] + 0.5 O2 [cytosol] + Ubiquinol-8 [cytosol] → H2O [cytosol] + 4 H+ [periplasm] + Ubiquinone-8 [cytosol]. Cytochrome Cbb3 oxidase (Ubiquinol), periplasmatic, no gene assigned.
- CD6168 Glucuronide + H2O → CD6168 + D-glucuronate + 2 H+ in the cytosol. CD6168 Glucuronide beta-glucuronidase, encoded by 1182653.3.1549_56.peg.
- Chloramphenicol 3-Glucuronide + H2O → Chloramphenicol + D-glucuronate in the cytosol. Chloramphenicol 3-Glucuronide beta-glucuronidase, encoded by 1182653.3.1549_56.peg.
- Carboxycelecoxib Glucuronide + H2O → Carboxycelecoxib + D-glucuronate + H+ in the cytosol. Carboxycelecoxib Glucuronide beta-glucuronidase, encoded by 1182653.3.1549_56.peg.
- Celecoxib Glucuronide + H2O → Celecoxib + D-glucuronate in the cytosol. Celecoxib Glucuronide beta-glucuronidase, encoded by 1182653.3.1549_56.peg.
- Clopidogrel Acyl-Beta-D-Glucuronide + H2O → Clopidogrel Carboxylic Acid + D-glucuronate in the cytosol. Clopidogrel Acyl-Beta-D-Glucuronide beta-glucuronidase, encoded by 1182653.3.1549_56.peg.
- cerivastatin-M1-glucuronide + H2O → cerivastatin-M1 + D-glucuronate in the cytosol. cerivastatin-M1-glucuronide beta-glucuronidase, encoded by 1182653.3.1549_56.peg.
- cerivastatin-M23-glucuronide + H2O → cerivastatin-M23 + D-glucuronate in the cytosol. cerivastatin-M23-glucuronide beta-glucuronidase, encoded by 1182653.3.1549_56.peg.
- Deaminated Amiodarone Glucuronide (M14) + H2O → Deaminated Amiodarone (M5) + D-glucuronate in the cytosol. Deaminated Amiodarone Glucuronide (M14) beta-glucuronidase, encoded by 1182653.3.1549_56.peg.
- Diclofenac Acyl Glucuronide + H2O → Diclofenac + D-glucuronate + H+ in the cytosol. Diclofenac Acyl Glucuronide beta-glucuronidase, encoded by 1182653.3.1549_56.peg.
- Di-N-Desethylamiodarone Glucuronide Conjugate (DDEA_Glc) + H2O → Di-N-Desethylamiodarone (DDEA) + D-glucuronate in the cytosol. Di-N-Desethylamiodarone Glucuronide Conjugate (DDEA_Glc) beta-glucuronidase, encoded by 1182653.3.1549_56.peg.
- Desmethylastemozole Glucuronide + H2O → Desmethylastemizole + D-glucuronate in the cytosol. Desmethylastemozole Glucuronide beta-glucuronidase, encoded by 1182653.3.1549_56.peg.
- Digoxin 16-Glucuronide + H2O → Digoxin + D-glucuronate + H+ in the cytosol. Digoxin 16-Glucuronide beta-glucuronidase, encoded by 1182653.3.1549_56.peg.
- Deleobuvir Glucuronide + H2O → Deleobuvir + D-glucuronate + 2 H+ in the cytosol. Deleobuvir Glucuronide beta-glucuronidase, encoded by 1182653.3.1549_56.peg.
- Donepezil Metabolite M11 + H2O → 6-O-Desmethyldonepezil + D-glucuronate in the cytosol. Donepezil Metabolite M11 beta-glucuronidase, encoded by 1182653.3.1549_56.peg.
- Donepezil Metabolite M12 + H2O → 5-O-Desmethyl Donepezil + D-glucuronate in the cytosol. Donepezil Metabolite M12 beta-glucuronidase, encoded by 1182653.3.1549_56.peg.
- Donepezil Metabolite M13 + H2O → Donepezil Metabolite M9 + D-glucuronate in the cytosol. Donepezil Metabolite M13 beta-glucuronidase, encoded by 1182653.3.1549_56.peg.
- Donepezil Metabolite M14 + H2O → Donepezil Metabolite M9 + D-glucuronate in the cytosol. Donepezil Metabolite M14 beta-glucuronidase, encoded by 1182653.3.1549_56.peg.
- Etravarine Dihydroxylated Glucuronide + H2O → Etravarine Dihydroxylated (M4, M5, M6) + D-glucuronate + H+ in the cytosol. Etravarine Dihydroxylated Glucuronide beta-glucuronidase, encoded by 1182653.3.1549_56.peg.
- Dihydroxyvoriconazole Glucuronide + H2O → Dihydroxyvoriconazole + D-glucuronate + H+ in the cytosol. Dihydroxyvoriconazole Glucuronide beta-glucuronidase, encoded by 1182653.3.1549_56.peg.
- Dextrorphan O-Glucuronide + H2O → Dextrorphan + D-glucuronate + H+ in the cytosol. Dextrorphan O-Glucuronide beta-glucuronidase, encoded by 1182653.3.1549_56.peg.
- Efavirenz Glucuronide + H2O → Efavirenz + D-glucuronate + H+ in the cytosol. Efavirenz Glucuronide beta-glucuronidase, encoded by 1182653.3.1549_56.peg.
- Eltrombopag Glucuronide (M2) + H2O → Eltrombopag + D-glucuronate + H+ in the cytosol. Eltrombopag Glucuronide (M2) beta-glucuronidase, encoded by 1182653.3.1549_56.peg.
- Eltrombopag M4 (Glucuronide Conjugate) + H2O → D-glucuronate + H+ + Sb_Y (Intermediate Of M4) in the cytosol. Eltrombopag M4 (Glucuronide Conjugate) beta-glucuronidase, encoded by 1182653.3.1549_56.peg.
- 17beta-estradiol 3-glucosiduronic acid + H2O → Estradiol c + D-glucuronate + H+ in the cytosol. Estradiol-17-glucuronide beta-glucuronidase, encoded by 1182653.3.1549_56.peg.
- 16-Glucuronide-estriol + H2O → Estriol c + D-glucuronate + H+ in the cytosol. Estriol-16-glucuronide beta-glucuronidase, encoded by 1182653.3.1549_56.peg.
- estrone 3-glucosiduronic acid + H2O → Estrone cytosol + D-glucuronate + H+ in the cytosol. Estrone-3-glucuronide beta-glucuronidase, encoded by 1182653.3.1549_56.peg.
- Ezetimibe Glucuronide + H2O → Ezetimibe + D-glucuronate in the cytosol. Ezetimibe Glucuronide beta-glucuronidase, encoded by 1182653.3.1549_56.peg.
- 5-Fluorocytosine + H2O + H+ → 5-Fluorouracil + Ammonium in the cytosol. Cytosine Deaminase (5-Fluorocytosine), encoded by 1182653.3.273.peg.
- 5-Fluorocytosine + H2O + H+ → 5-Fluorouracil + Ammonium in the periplasm. Cytosine Deaminase (5-Fluorocytosine), periplasmatic, no gene assigned.
- fluvstatin-glucuronide + H2O → fluvastatin + D-glucuronate in the cytosol. fluvstatin-glucuronide beta-glucuronidase, encoded by 1182653.3.1549_56.peg.
- des-isopropyl-dihydro-fluvastatin-tetranor-glucuronide + H2O → des-isopropyl-dihydro-fluvastatin-tetranor + D-glucuronate in the cytosol. des-isopropyl-dihydro-fluvastatin-tetranor-glucuronide beta-glucuronidase, encoded by 1182653.3.1549_56.peg.
- Galantamine Glucuronide + H2O → D-glucuronate + Galantamine in the cytosol. Galantamine Glucuronide beta-glucuronidase, encoded by 1182653.3.1549_56.peg.
- Gemfibrozil 1-O-Beta-Glucuronide + H2O → D-glucuronate + Gemfibrozil + H+ in the cytosol. Gemfibrozil 1-O-Beta-Glucuronide beta-glucuronidase, encoded by 1182653.3.1549_56.peg.
- M3 Glucuronide + H2O → D-glucuronate + Gemfibrozil M3 (Benzoic Acid Metabolite) + H+ in the cytosol. M3 Glucuronide beta-glucuronidase, encoded by 1182653.3.1549_56.peg.
- M2 Glucuronide + H2O → D-glucuronate + Gemfibrozil M2 (Benzyl Alcohol Metabolite) + H+ in the cytosol. M2 Glucuronide beta-glucuronidase, encoded by 1182653.3.1549_56.peg.
- M1 Glucuronide + H2O → D-glucuronate + Gemfibrozil M1 (4-Ring Hydroxylated Metabolite) + H+ in the cytosol. M1 Glucuronide beta-glucuronidase, encoded by 1182653.3.1549_56.peg.
- glucuronide-thiomethyl-acetaminophen conjugate + H2O → D-glucuronate + thiomethyl-conjugate-acetaminophen in the cytosol. glucuronide-thiomethyl-acetaminophen conjugate beta-glucuronidase, encoded by 1182653.3.1549_56.peg.
- ATP [cytosol] + H2O [cytosol] + potassium [periplasm] → ADP [cytosol] + H+ [periplasm] + potassium [cytosol] + phosphate [cytosol]. H+/K+ Gastric/Non-Gastric P-ATPase And ABC ATPase, periplasmatic (EC 3.6.3.10, 3.6.3.12), no gene assigned.
- H2O + Hesperetin 3,7-Diglucuronide → D-glucuronate + Hesperetin 7-O-Glucuronide (Aglycone Of Hesperidin) in the cytosol. Hesperetin 3 7-Diglucuronide beta-glucuronidase, encoded by 1182653.3.1549_56.peg.
- H2O + Hesperetin 7-O-Glucuronide (Aglycone Of Hesperidin) → D-glucuronate + Hesperetin in the cytosol. Hesperetin 7-O-Glucuronide (Aglycone Of Hesperidin) beta-glucuronidase, encoded by 1182653.3.1549_56.peg.
- H2O + Hesperetin 3,7-Diglucuronide → D-glucuronate + Hesperetin 3-O-Glucuronide (Aglycone Of Hesperidin) in the cytosol. Hesperetin 3 7-Diglucuronide beta-glucuronidase, encoded by 1182653.3.1549_56.peg.
- H2O + Hesperetin 3-O-Glucuronide (Aglycone Of Hesperidin) → D-glucuronate + Hesperetin in the cytosol. Hesperetin 3-O-Glucuronide (Aglycone Of Hesperidin) beta-glucuronidase, encoded by 1182653.3.1549_56.peg.
- H2O + Hesperetin 3-O-Glucuronide 7-Sulfate → D-glucuronate + H+ + Hesperetin 7-O-Sulfate in the cytosol. Hesperetin 3-O-Glucuronide 7-Sulfate beta-glucuronidase, encoded by 1182653.3.1549_56.peg.
- H2O + Hesperetin 7-O-Glucuronide 3-Sulfate → D-glucuronate + H+ + Hesperetin 3-O-Sulfate in the cytosol. Hesperetin 7-O-Glucuronide 3-Sulfate beta-glucuronidase, encoded by 1182653.3.1549_56.peg.
- H2O + ibuprofen acyl glucuronide → D-glucuronate + H+ + ibuprofen-S in the cytosol. ibuprofen acyl glucuronide beta-glucuronidase, encoded by 1182653.3.1549_56.peg.
- H2O + Indomethacin Glucuronide → D-glucuronate + H+ + Indomethacin in the cytosol. Indomethacin Glucuronide beta-glucuronidase, encoded by 1182653.3.1549_56.peg.
- H2O + Indanyl Glucuronide M1 → D-glucuronate + H+ + Indinavir in the cytosol. Indanyl Glucuronide M1 beta-glucuronidase, encoded by 1182653.3.1549_56.peg.
- Acetyl-CoA + Isoniazid ⇌ N-Acetylisoniazid + CoA in the cytosol. 5-aminosalicylic acid acetylation, encoded by 1182653.3.1432_48.peg.
- H2O + Isosorbide 5-Mononitrate 2-Beta-D-Glucuronide → D-glucuronate + Isosorbide 5-Mononitrate in the cytosol. Isosorbide 5-Mononitrate 2-Beta-D-Glucuronide beta-glucuronidase, encoded by 1182653.3.1549_56.peg.
- H2O + Ketoprofen Glucuronide → D-glucuronate + H+ + Ketoprofen (2-(3-Benzoylphenyl)Propionic Acid) in the cytosol. Ketoprofen Glucuronide beta-glucuronidase, encoded by 1182653.3.1549_56.peg.
- H2O + Losartan-N1-glucuronide → D-glucuronate + H+ + Losartan in the cytosol. Losartan-N1-glucuronide beta-glucuronidase, encoded by 1182653.3.1549_56.peg.
- H2O + Losartan-M4 (glucuronide derivative) → D-glucuronate + H+ + Losartan-E3174/ losartan-M6 in the cytosol. Losartan-M4 (glucuronide derivative) beta-glucuronidase, encoded by 1182653.3.1549_56.peg.
- H2O + Losartan-N2-glucuronide / Losartan-M7 → D-glucuronate + H+ + Losartan in the cytosol. Losartan-N2-glucuronide / Losartan-M7 beta-glucuronidase, encoded by 1182653.3.1549_56.peg.
- H2O + Midazolam-Glucuronide → D-glucuronate + H+ + Midazolam in the cytosol. Midazolam-glucuronide beta-glucuronidase, encoded by 1182653.3.1549_56.peg.
- H2O + Midazolam Glucuronide → D-glucuronate + Midazolam in the cytosol. Midazolam Glucuronide beta-glucuronidase, encoded by 1182653.3.1549_56.peg.
- H2O + Misonidazole Glucuronide → D-glucuronate + Misonidazole in the cytosol. Misonidazole Glucuronide beta-glucuronidase, encoded by 1182653.3.1549_56.peg.
- H2O + Morphine 3-Glucuronide → D-glucuronate + H+ + Morphine in the cytosol. Morphine 3-Glucuronide beta-glucuronidase, encoded by 1182653.3.1549_56.peg.
- H2O + Morphine 6-Glucuronide → D-glucuronate + H+ + Morphine in the cytosol. Morphine 6-Glucuronide beta-glucuronidase, encoded by 1182653.3.1549_56.peg.
- H2O + Metronidazole Beta-D-Glucuronide → D-glucuronate + Metronidazole in the cytosol. Metronidazole Beta-D-Glucuronide beta-glucuronidase, encoded by 1182653.3.1549_56.peg.
- H2O + Nisoldipine (M5) Glucuronide → D-glucuronate + H+ + Nisoldipine (M5) in the cytosol. Nisoldipine (M5) Glucuronide beta-glucuronidase, encoded by 1182653.3.1549_56.peg.
- H2O + H+ + Norverapamil Glucuronide → D-glucuronate + Norverapamil in the cytosol. Norverapamil Glucuronide beta-glucuronidase, encoded by 1182653.3.1549_56.peg.
- Norverapamil [cytosol] → Norverapamil [periplasm]. beta-glucuronidase reaction product export Norverapamil, periplasmatic, no gene assigned.
- N-Hydroxylated Phenacetin Glucuronide + H2O → N-Hydroxylated Phenacetin + D-glucuronate in the cytosol. N-Hydroxylated Phenacetin Glucuronide beta-glucuronidase, encoded by 1182653.3.1549_56.peg.
- H2O + O-Desmethylepigalantamine Glucuronide → D-glucuronate + O-Desmethylepigalantamine in the cytosol. O-Desmethylepigalantamine Glucuronide beta-glucuronidase, encoded by 1182653.3.1549_56.peg.
- H2O + O-Desmethylgalantamine Glucuronide → D-glucuronate + O-Desmethylgalantamine in the cytosol. O-Desmethylgalantamine Glucuronide beta-glucuronidase, encoded by 1182653.3.1549_56.peg.
- H2O + Etravarine Monohydroxylated Glucuronide (M7) → D-glucuronate + H+ + Etravarine Monohydroxylated (M1, M2, M3) in the cytosol. Etravarine Monohydroxylated Glucuronide (M7) beta-glucuronidase, encoded by 1182653.3.1549_56.peg.
- H2O + Phenobarbital O-Glucuronide → D-glucuronate + P-Hydroxyphenobarbital in the cytosol. Phenobarbital O-Glucuronide beta-glucuronidase, encoded by 1182653.3.1549_56.peg.
- H2O + 3-(3-Hydroxyphenyl)Propionate Glucuronide → D-glucuronate + p-hydroxyphenylpropionic acid in the cytosol. 3-(3-Hydroxyphenyl)Propionate Glucuronide beta-glucuronidase, encoded by 1182653.3.1549_56.peg.
- H2O + Phenacetin Glucuronide → N-Hydroxylated Phenacetin + D-glucuronate in the cytosol. Phenacetin Glucuronide beta-glucuronidase, encoded by 1182653.3.1549_56.peg.
- H2O + Probenecid Acyl Beta-D-Glucuronide → D-glucuronate + H+ + Probenecid in the cytosol. Probenecid Acyl Beta-D-Glucuronide beta-glucuronidase, encoded by 1182653.3.1549_56.peg.
- H2O + Prontosil Glucuronide → D-glucuronate + Prontosil in the cytosol. Prontosil Glucuronide beta-glucuronidase, encoded by 1182653.3.1549_56.peg.
- H2O + Propranolol Glucuronide → D-glucuronate + Propranolol in the cytosol. Propranolol Glucuronide beta-glucuronidase, encoded by 1182653.3.1549_56.peg.
- H2O + Paroxetine Mii Glucuronide → D-glucuronate + H+ + Paroxetine Mii in the cytosol. Paroxetine Mii Glucuronide beta-glucuronidase, encoded by 1182653.3.1549_56.peg.
- H2O + Paroxetine Mi Glucuronide → D-glucuronate + H+ + Paroxetine Mi in the cytosol. Paroxetine Mi Glucuronide beta-glucuronidase, encoded by 1182653.3.1549_56.peg.
- 2 H2O + pitavastatin-glucuronide → 2 D-glucuronate + 2 H+ + pitavastatin in the cytosol. pitavastatin-glucuronide beta-glucuronidase, encoded by 1182653.3.1549_56.peg.
- H2O + pravastatin glucuronide → D-glucuronate + pravastatin in the cytosol. pravastatin glucuronide beta-glucuronidase, encoded by 1182653.3.1549_56.peg.
- H2O + Lactam N-Glucuronide Of R406 → D-glucuronate + H+ + R406 in the cytosol. Lactam N-Glucuronide Of R406 beta-glucuronidase, encoded by 1182653.3.1549_56.peg.
- H2O + Glucuronide R529 → D-glucuronate + H+ + R529 in the cytosol. Glucuronide R529 beta-glucuronidase, encoded by 1182653.3.1549_56.peg.
- H2O + regorafenib-N-ß-glucuronide → D-glucuronate + H+ + Regorafenib in the cytosol. Regorafenib-glucuronide beta-glucuronidase, encoded by 1182653.3.1549_56.peg.
- H2O + Repaglinide Acyl-Beta-D-Glucuronide → D-glucuronate + H+ + Repaglinide in the cytosol. Repaglinide Acyl-Beta-D-Glucuronide beta-glucuronidase, encoded by 1182653.3.1549_56.peg.
- H2O + SKF 104557 Carbamyl Glucuronide → CO2 + D-glucuronate + H+ + SKF 104557 (N-Despropyl Ropinirole) in the cytosol. SKF 104557 Carbamyl Glucuronide beta-glucuronidase, encoded by 1182653.3.1549_56.peg.
- H2O + SKF 96990 Glucuronide → D-glucuronate + SKF 96990 in the cytosol. SKF 96990 Glucuronide beta-glucuronidase, encoded by 1182653.3.1549_56.peg.
- H2O + SKF 89124 Glucuronide → D-glucuronate + Hydroxy Ropinirole in the cytosol. SKF 89124 Glucuronide beta-glucuronidase, encoded by 1182653.3.1549_56.peg.
- 2 H2O + rosuvastatin-glucuronide → 2 D-glucuronate + 2 H+ + rosuvastatin in the cytosol. rosuvastatin-glucuronide beta-glucuronidase, encoded by 1182653.3.1549_56.peg.
- R-6-Hydroxywarfarin Glucuronate + H2O → R-6-Hydroxywarfarin + D-glucuronate + 2 H+ in the cytosol. R-6-Hydroxywarfarin Glucuronate beta-glucuronidase, encoded by 1182653.3.1549_56.peg.
- R-7-Hydroxy Warfarin Glucuronate + H2O → R-7-Hydroxywarfarin + D-glucuronate + 2 H+ in the cytosol. R-7-Hydroxy Warfarin Glucuronate beta-glucuronidase, encoded by 1182653.3.1549_56.peg.
- R-8-Hydroxywarfarin Glucuronate + H2O → R-8-Hydroxywarfarin + D-glucuronate + 2 H+ in the cytosol. R-8-Hydroxywarfarin Glucuronate beta-glucuronidase, encoded by 1182653.3.1549_56.peg.
- H2O + SCH 488128 → Ezetimibe + D-glucuronate in the cytosol. SCH 488128 beta-glucuronidase, encoded by 1182653.3.1549_56.peg.
- H2O + SCH 57871 Glucuronide → D-glucuronate + SCH 57871 in the cytosol. SCH 57871 Glucuronide beta-glucuronidase, encoded by 1182653.3.1549_56.peg.
- 2-Demethylmenaquinol 8 [cytosol] + selenate [periplasm] → 2-Demethylmenaquinone 8 [cytosol] + H2O [periplasm] + selenite [periplasm]. Selenate reductase (2-demethylmenaquinone), periplasmatic, no gene assigned.
- Menaquinol 8 [cytosol] + selenate [periplasm] → H2O [periplasm] + Menaquinone 8 [cytosol] + selenite [periplasm]. Selenate reductase (Menaquinol), periplasmatic, no gene assigned.
- H2O + Nw 1689 Acyl Glucuronide → D-glucuronate + H+ + Nw 1689 (N-Dealkylated Safinamide) in the cytosol. Nw 1689 Acyl Glucuronide beta-glucuronidase, encoded by 1182653.3.1549_56.peg.
- H2O + Sulfathiazole Glucuronide → D-glucuronate + Sulfathiazole in the cytosol. Sulfathiazole Glucuronide beta-glucuronidase, encoded by 1182653.3.1549_56.peg.
- H2O + simvastatin-acyl-glucuronide → D-glucuronate + H+ + simvastatin dihydroxy acid form in the cytosol. simvastatin-acyl-glucuronide beta-glucuronidase, encoded by 1182653.3.1549_56.peg.
- H2O + 2-Sulfamoylacetylphenol Glucuronide → D-glucuronate + H+ + 2-Sulfamoylacetylphenol in the cytosol. 2-Sulfamoylacetylphenol Glucuronide beta-glucuronidase, encoded by 1182653.3.1549_56.peg.
- H2O + SN38 glucuronide → D-glucuronate + H+ + SN-38 in the cytosol. SN38 glucuronide beta-glucuronidase, encoded by 1182653.3.1549_56.peg.
- H2O + Sulfinpyrazone Glucuronide → D-glucuronate + Sulfinpyrazone in the cytosol. Sulfinpyrazone Glucuronide beta-glucuronidase, encoded by 1182653.3.1549_56.peg.
- H2O + Sulfinpyrazone Sulfone Glucuronide → D-glucuronate + Sulfinpyrazone Sulfone in the cytosol. Sulfinpyrazone Sulfone Glucuronide beta-glucuronidase, encoded by 1182653.3.1549_56.peg.
- H2O + Sitagliptin M3 (Ether Glucuronide Conjugate Of A Hydroxylated Derivative) → D-glucuronate + Sitagliptin in the cytosol. Sitagliptin M3 (Ether Glucuronide Conjugate Of A Hydroxylated Derivative) beta-glucuronidase, encoded by 1182653.3.1549_56.peg.
- H2O + H+ + Sitagliptin M4 (N-Carbomyl Glucuronide Conjugate) → CO2 + D-glucuronate + Sitagliptin in the cytosol. Sitagliptin M4 (N-Carbomyl Glucuronide Conjugate) beta-glucuronidase, encoded by 1182653.3.1549_56.peg.
- S-4-Hydroxywarfarin Glucuronate + H2O → S-4-Hydroxywarfarin + D-glucuronate + 2 H+ in the cytosol. S-4-Hydroxywarfarin Glucuronate beta-glucuronidase, encoded by 1182653.3.1549_56.peg.
- S-6-Hydroxywarfarin Glucuronate + H2O → S-6-Hydroxywarfarin + D-glucuronate + 2 H+ in the cytosol. S-6-Hydroxywarfarin Glucuronate beta-glucuronidase, encoded by 1182653.3.1549_56.peg.
- H2O + N-(2-Methyl-3-Chlorophenyl)-Anthranilic Acid → D-glucuronate + H+ + Tolfenamic Acid in the cytosol. N-(2-Methyl-3-Chlorophenyl)-Anthranilic Acid beta-glucuronidase, encoded by 1182653.3.1549_56.peg.
- H2O + Troglitazone Glucuronide → D-glucuronate + Troglitazone in the cytosol. Troglitazone Glucuronide beta-glucuronidase, encoded by 1182653.3.1549_56.peg.
- 2 H+ [periplasm] + NADH [cytosol] + NADP+ [cytosol] → 2 H+ [cytosol] + NAD+ [cytosol] + NADPH [cytosol]. NAD(P) transhydrogenase, periplasmatic (EC 1.6.1.1), no gene assigned.
- H2O + N-(2-Hydroxymethyl-3-Chlorophenyl)-Anthranilic Acid → D-glucuronate + H+ + Tolfenamic Acid 2 in the cytosol. N-(2-Hydroxymethyl-3-Chlorophenyl)-Anthranilic Acid beta-glucuronidase, encoded by 1182653.3.1549_56.peg.
- H2O + N-(2-Hydroxymethyl-3-Chloro-4-Hydroxyphenyl)-Anthranilic Acid → D-glucuronate + H+ + Tolfenamic Acid 2A in the cytosol. N-(2-Hydroxymethyl-3-Chloro-4-Hydroxyphenyl)-Anthranilic Acid beta-glucuronidase, encoded by 1182653.3.1549_56.peg.
- H2O + N-(2-Formyl-3-Chlorophenyl) Anthranilic Acid → D-glucuronate + H+ + Tolfenamic Acid 3 in the cytosol. N-(2-Formyl-3-Chlorophenyl) Anthranilic Acid beta-glucuronidase, encoded by 1182653.3.1549_56.peg.
- H2O + Tolfenamic Acid M4A → D-glucuronate + H+ + Tolfenamic Acid 1A in the cytosol. Tolfenamic Acid M4A beta-glucuronidase, encoded by 1182653.3.1549_56.peg.
- H2O + N-(2-Methyl-3- Chloro-4-Hydroxyphenyl)-Anthranilic Acid → D-glucuronate + H+ + Tolfenamic Acid 1A in the cytosol. N-(2-Methyl-3- Chloro-4-Hydroxyphenyl)-Anthranilic Acid beta-glucuronidase, encoded by 1182653.3.1549_56.peg.
- H2O + Tolfenamic Acid M5A → D-glucuronate + Tolfenamic Acid 1B in the cytosol. Tolfenamic Acid M5A beta-glucuronidase, encoded by 1182653.3.1549_56.peg.
- H2O + Tolfenamic Acid M5B → D-glucuronate + N-(2-Methyl-3-Chloro-5-Hydroxyphenyl)-Anthranilic Acid in the cytosol. Tolfenamic Acid M5B beta-glucuronidase, encoded by 1182653.3.1549_56.peg.
- H2O + N-(2-Methyl-3-Chloro-5-Hydroxyphenyl)-Anthranilic Acid → D-glucuronate + H+ + Tolfenamic Acid 1B in the cytosol. N-(2-Methyl-3-Chloro-5-Hydroxyphenyl)-Anthranilic Acid beta-glucuronidase, encoded by 1182653.3.1549_56.peg.
- H2O + N-(2-Carboxy-3-Chlorophenyl)-Anthranilic Acid → D-glucuronate + H+ + Tolfenamic Acid 4 in the cytosol. N-(2-Carboxy-3-Chlorophenyl)-Anthranilic Acid beta-glucuronidase, encoded by 1182653.3.1549_56.peg.
- H2O + N-(2-Methyl-3-Chloro-4-Metoxyphenyl)-Anthranilic Acid → D-glucuronate + H+ + Tolfenamic Acid 1X in the cytosol. N-(2-Methyl-3-Chloro-4-Metoxyphenyl)-Anthranilic Acid beta-glucuronidase, encoded by 1182653.3.1549_56.peg.
- H2O + Telmisartan Glucuronide → D-glucuronate + H+ + Telmisartan in the cytosol. Telmisartan Glucuronide beta-glucuronidase, encoded by 1182653.3.1549_56.peg.
- H2O + Tolcapone N-Acetyl Amino Glucuronide → D-glucuronate + Tolcapone N-Acetyl Amino Metabolite in the cytosol. Tolcapone N-Acetyl Amino Glucuronide beta-glucuronidase, encoded by 1182653.3.1549_56.peg.
- H2O + Tolcapone Amine Glucuronide → D-glucuronate + Tolcapone Amine Derivative in the cytosol. Tolcapone Amine Glucuronide beta-glucuronidase, encoded by 1182653.3.1549_56.peg.
- H2O + Tolcapone 3-Beta-D-Glucuronide → D-glucuronate + Tolcapone in the cytosol. Tolcapone 3-Beta-D-Glucuronide beta-glucuronidase, encoded by 1182653.3.1549_56.peg.
- H2O + Tempol 1-O-Glucuronide And 4-O-Glucoside → D-glucuronate + H+ + Tempol 4-O-Glucoside in the cytosol. Tempol 1-O-Glucuronide And 4-O-Glucoside beta-glucuronidase, encoded by 1182653.3.1549_56.peg.
- H2O + Tempol 4-O-Glucuronide → D-glucuronate + H+ + Tempol Hydroxylamine in the cytosol. Tempol 4-O-Glucuronide beta-glucuronidase, encoded by 1182653.3.1549_56.peg.
- H2O + thiomethyl-sulphoxide-acetaminophen-glucuronide → D-glucuronate + thiomethyl-sulphoxide-conjugate-acetaminophen in the cytosol. thiomethyl-sulphoxide-acetaminophen-glucuronide beta-glucuronidase, encoded by 1182653.3.1549_56.peg.
- 2 S-Adenosyl-L-homocysteine + Eltrombopag M3 (Glucuronide Conjugate) + 4 H+ + 2 NADH → 2 S-Adenosyl-L-methionine + D-glucuronate + 2 NAD+ + Sb-611855 (Intermediate Of M3) in the cytosol. Eltrombopag M3 (Glucuronide Conjugate) beta-glucuronidase, encoded by 1182653.3.1549_56.peg.
- S-Adenosyl-L-methionine + glucuronide-conjugate of 3-methoxy-acetaminophen + H2O → 3-methoxy-acetaminophen + S-Adenosyl-L-homocysteine + D-glucuronate + H+ in the cytosol. glucuronide-conjugate of 3-methoxy-acetaminophen beta-glucuronidase, encoded by 1182653.3.1549_56.peg.

Genes: 1182653.3.1549_56.peg, 1182653.3.2137_36.peg, 1182653.3.1432_48.peg, 1182653.3.273.peg